TBhypo3219 (celawson87/reverseEcology): genome-scale metabolic model of an organism or community that the file does not name
File TBhypo3219.xml in the GitHub repository celawson87/reverseEcology.

The model has 555 reactions, 678 metabolites and 331 genes. Metabolites by compartment: cytosol 639, extracellular 39.
The model file names no subsystems; reactions are grouped by the subsystem or pathway that their identifiers have in BiGG, VMH, KEGG or MetaCyc, so a group may be only a fragment of its pathway.

Subsystems (reactions, genes):
- Reactions with no subsystem: 175, 60
- Transport: 44, 60
- Purine metabolism: 33, 18
- Pyrimidine metabolism: 26, 24
- Fatty acid biosynthesis: 24, 8
- Fatty acid elongation: 18, 4
- Glycine, serine and threonine metabolism: 16, 23
- Phenylalanine, tyrosine and tryptophan biosynthesis: 13, 15
- Glycolysis / Gluconeogenesis: 13, 15
- Valine, leucine and isoleucine degradation: 12, 11
- Alanine, aspartate and glutamate metabolism: 10, 10
- Citrate cycle (TCA cycle): 10, 12
- Pantothenate and CoA biosynthesis: 10, 7
- Arginine and proline metabolism: 9, 10
- Porphyrin and chlorophyll metabolism: 9, 8
- Valine, leucine and isoleucine biosynthesis: 8, 6
- Amino sugar and nucleotide sugar metabolism: 7, 8
- Cysteine and methionine metabolism: 7, 7
- Pentose phosphate pathway: 7, 7
- Nicotinate and nicotinamide metabolism: 7, 7
- Vitamin B6 metabolism: 6, 9
- Streptomycin biosynthesis: 5, 6
- Lysine biosynthesis: 5, 5
- Thiamine metabolism: 5, 4
- Peptidoglycan biosynthesis: 5, 3
- Histidine metabolism: 4, 5
- One carbon pool by folate: 4, 2
- Ubiquinone and other terpenoid-quinone biosynthesis: 3, 3
- Fructose and mannose metabolism: 3, 5
- Methane metabolism: 3, 3
- Folate biosynthesis: 3, 2
- Propanoate metabolism: 3, 1
- Glyoxylate and dicarboxylate metabolism: 3, 2
- Fatty Acid Degradation: 3, 4
- Tryptophan metabolism: 3, 3
- Phenylalanine metabolism: 2, 2
- Pyruvate metabolism: 2, 5
- D-Alanine metabolism: 2, 2
- Tyrosine metabolism: 2, 2
- Inositol phosphate metabolism: 2, 1
- Riboflavin metabolism: 2, 1
- Terpenoid backbone biosynthesis: 2, 2
- Starch and sucrose metabolism: 2, 1
- Glutathione metabolism: 2, 5
- Carbon fixation in photosynthetic organisms: 2, 2
- Glycerolipid metabolism: 2, 3
- aerobic respiration I (cytochrome c): 2, 3
- Pentose and glucuronate interconversions: 1, 1
- Lysine degradation: 1, 1
- beta-Alanine metabolism: 1, 2
- D-Glutamine and D-glutamate metabolism: 1, 1
- superpathway of phospholipid biosynthesis I (bacteria): 1, 2
- Sulfur metabolism: 1, 1
- sedoheptulose bisphosphate bypass: 1, 1
- Galactose metabolism: 1, 1
- Nitrogen metabolism: 1, 1
- Benzoate degradation: 1, 1
- enterobacterial common antigen biosynthesis: 1, 1
- rubber biosynthesis: 1, 1
- Carbon fixation pathways in prokaryotes: 1, 2
- (aminomethyl)phosphonate degradation: 1, 1
- acetoin degradation: 1, 2